Model Exported from COBRA Toolbox (emilpaulitz/PCM): Lightreactions
Organism: an organism or community that the file does not name
7 reactions and 76 genes.

- H2O, water + Adenosine 5-triphosphate => Adenosine 5-diphosphate + Orthophosphate + H+, proton in the chloroplast. ATP phosphohydrolase (EC 3.6.1.5, 3.6.1.8, 3.6.1.15, 3.6.1.-, 7.1.2.2), encoded by At1g20020 and lcl_VAHF01000006.1_prot_TXG59795.1_581.
- Adenosine 5-diphosphate [chloroplast] + Orthophosphate [chloroplast] + 4 H+, proton [thylakoidLumen] <=> H2O, water [chloroplast] + Adenosine 5-triphosphate [chloroplast] + 3 H+, proton [chloroplast]. ATPase_h (EC 3.6.3.14), encoded by (atpA_ATP_synthase_CF1_alpha_subunit or lcl_VAHF01000003.1_prot_TXG67317.1_2236) and AtCg00130 and atpH_ATP_synthase_CF0_subunit_III and atpI_ATP_synthase_CF0_subunit_IV and (atpE_ATP_synthase_CF1_epsilon_subunit or lcl_VAHF01000002.1_prot_TXG69025.1_882) and (atpB_ATP_synthase_CF1_beta_subunit or lcl_VAHF01000001.1_prot_TXG73372.1_1951). KEGG R00086.
- 2 H2O, water [chloroplast] + 4 H+, proton [chloroplast] + 4 Photon [chloroplast] + 2 Plastoquinone-9 [chloroplast] => O2, oxygen [chloroplast] + 2 Plastoquinol-9 [chloroplast] + 4 H+, proton [thylakoidLumen]. photosystem II (EC 1.10.3.9), encoded by ((lcl_VAHF01000012.1_prot_TXG48644.1_178 or psbA_photosystem_II_protein_D1) and psbK_photosystem_II_protein_K and psbI_photosystem_II_protein_I and psbM_photosystem_II_protein_M and (lcl_VAHF01000005.1_prot_TXG60901.1_189 or psbD_photosystem_II_protein_D2) and psbC_photosystem_II_CP43_chlorophyll_apoprotein and psbZ_photosystem_II_protein_Z and psbJ_photosystem_II_protein_J and psbL_photosystem_II_protein_L and psbF_photosystem_II_cytochrome_b559_beta_subunit and (lcl_VAHF01000008.1_prot_TXG56441.1_711 or psbE_photosystem_II_cytochrome_b559_alpha_subunit) and (lcl_VAHF01000005.1_prot_TXG60893.1_181 or psbB_photosystem_II_CP47_chlorophyll_apoprotein) and psbT_photosystem_II_protein_T and psbN_photosystem_II_protein_N and psbH_photosystem_II_phosphoprotein and At1g06680 and At1g44575 and At1g67740 and At1g79040 and At2g06520 and At2g30570 and At3g21055 and At3g50820 and At4g05180) or ((lcl_VAHF01000012.1_prot_TXG48644.1_178 or psbA_photosystem_II_protein_D1) and psbK_photosystem_II_protein_K and psbI_photosystem_II_protein_I and psbM_photosystem_II_protein_M and (lcl_VAHF01000005.1_prot_TXG60901.1_189 or psbD_photosystem_II_protein_D2) and psbC_photosystem_II_CP43_chlorophyll_apoprotein and psbZ_photosystem_II_protein_Z and psbJ_photosystem_II_protein_J and psbL_photosystem_II_protein_L and psbF_photosystem_II_cytochrome_b559_beta_subunit and (lcl_VAHF01000008.1_prot_TXG56441.1_711 or psbE_photosystem_II_cytochrome_b559_alpha_subunit) and (lcl_VAHF01000005.1_prot_TXG60893.1_181 or psbB_photosystem_II_CP47_chlorophyll_apoprotein) and psbT_photosystem_II_protein_T and psbN_photosystem_II_protein_N and psbH_photosystem_II_phosphoprotein and At1g06680 and At1g44575 and At1g67740 and At1g79040 and At2g06520 and At2g30570 and At3g21055 and At3g50820 and At4g21280) or ((lcl_VAHF01000012.1_prot_TXG48644.1_178 or psbA_photosystem_II_protein_D1) and psbK_photosystem_II_protein_K and psbI_photosystem_II_protein_I and psbM_photosystem_II_protein_M and (lcl_VAHF01000005.1_prot_TXG60901.1_189 or psbD_photosystem_II_protein_D2) and psbC_photosystem_II_CP43_chlorophyll_apoprotein and psbZ_photosystem_II_protein_Z and psbJ_photosystem_II_protein_J and psbL_photosystem_II_protein_L and psbF_photosystem_II_cytochrome_b559_beta_subunit and (lcl_VAHF01000008.1_prot_TXG56441.1_711 or psbE_photosystem_II_cytochrome_b559_alpha_subunit) and (lcl_VAHF01000005.1_prot_TXG60893.1_181 or psbB_photosystem_II_CP47_chlorophyll_apoprotein) and psbT_photosystem_II_protein_T and psbN_photosystem_II_protein_N and psbH_photosystem_II_phosphoprotein and At1g06680 and At1g44575 and At1g67740 and At1g79040 and At2g06520 and At2g30570 and At3g21055 and At4g05180 and At5g66570) or ((lcl_VAHF01000012.1_prot_TXG48644.1_178 or psbA_photosystem_II_protein_D1) and psbK_photosystem_II_protein_K and psbI_photosystem_II_protein_I and psbM_photosystem_II_protein_M and (lcl_VAHF01000005.1_prot_TXG60901.1_189 or psbD_photosystem_II_protein_D2) and psbC_photosystem_II_CP43_chlorophyll_apoprotein and psbZ_photosystem_II_protein_Z and psbJ_photosystem_II_protein_J and psbL_photosystem_II_protein_L and psbF_photosystem_II_cytochrome_b559_beta_subunit and (lcl_VAHF01000008.1_prot_TXG56441.1_711 or psbE_photosystem_II_cytochrome_b559_alpha_subunit) and (lcl_VAHF01000005.1_prot_TXG60893.1_181 or psbB_photosystem_II_CP47_chlorophyll_apoprotein) and psbT_photosystem_II_protein_T and psbN_photosystem_II_protein_N and psbH_photosystem_II_phosphoprotein and At1g06680 and At1g44575 and At1g67740 and At1g79040 and At2g06520 and At2g30570 and At3g21055 and At4g21280 and At5g66570). KEGG R09503.
- 2 H+, proton [chloroplast] + 2 Oxidized plastocyanin [chloroplast] + Plastoquinol-9 [chloroplast] => 2 Reduced plastocyanin [chloroplast] + Plastoquinone-9 [chloroplast] + 4 H+, proton [thylakoidLumen]. Plastoquinol:oxidized-plastocyanin oxidoreductase (EC 7.1.1.6), no gene assigned.
- Oxidized ferredoxin + Photon + Reduced plastocyanin => Reduced ferredoxin + Oxidized plastocyanin in the chloroplast. photosystem I (EC 1.97.1.12), encoded by (psaB_photosystem_I_P700_apoprotein_A2 and (lcl_VAHF01000005.1_prot_TXG60899.1_187 or psaA_photosystem_I_P700_apoprotein_A1) and psaI_photosystem_I_subunit_VIII and psaJ_photosystem_I_subunit_IX and psaC_photosystem_I_subunit_VII and At1g03130 and At1g08380 and (lcl_VAHF01000013.1_prot_TXG48057.1_1318 or lcl_VAHF01000013.1_prot_TXG48059.1_1320) and lcl_VAHF01000013.1_prot_TXG48258.1_1519 and lcl_VAHF01000002.1_prot_TXG69018.1_875 and At1g55670 and At2g20260 and At2g46820 and At4g12800 and At5g64040) or (psaB_photosystem_I_P700_apoprotein_A2 and (lcl_VAHF01000005.1_prot_TXG60899.1_187 or psaA_photosystem_I_P700_apoprotein_A1) and psaI_photosystem_I_subunit_VIII and psaJ_photosystem_I_subunit_IX and psaC_photosystem_I_subunit_VII and At1g03130 and At1g08380 and (lcl_VAHF01000013.1_prot_TXG48057.1_1318 or lcl_VAHF01000013.1_prot_TXG48059.1_1320) and lcl_VAHF01000013.1_prot_TXG48258.1_1519 and At1g55670 and At2g20260 and At2g46820 and lcl_VAHF01000002.1_prot_TXG69018.1_875 and At4g12800 and At5g64040) or (psaB_photosystem_I_P700_apoprotein_A2 and (lcl_VAHF01000005.1_prot_TXG60899.1_187 or psaA_photosystem_I_P700_apoprotein_A1) and psaI_photosystem_I_subunit_VIII and psaJ_photosystem_I_subunit_IX and psaC_photosystem_I_subunit_VII and At1g03130 and At1g08380 and (lcl_VAHF01000013.1_prot_TXG48057.1_1318 or lcl_VAHF01000013.1_prot_TXG48059.1_1320) and lcl_VAHF01000013.1_prot_TXG48258.1_1519 and lcl_VAHF01000002.1_prot_TXG69018.1_875 and At1g55670 and At2g46820 and At4g12800 and At4g28750 and At5g64040) or (psaB_photosystem_I_P700_apoprotein_A2 and (lcl_VAHF01000005.1_prot_TXG60899.1_187 or psaA_photosystem_I_P700_apoprotein_A1) and psaI_photosystem_I_subunit_VIII and psaJ_photosystem_I_subunit_IX and psaC_photosystem_I_subunit_VII and At1g08380 and (lcl_VAHF01000013.1_prot_TXG48057.1_1318 or lcl_VAHF01000013.1_prot_TXG48059.1_1320) and lcl_VAHF01000013.1_prot_TXG48258.1_1519 and lcl_VAHF01000002.1_prot_TXG69018.1_875 and At1g55670 and At2g20260 and At2g46820 and At4g02770 and At4g12800 and At5g64040) or (psaB_photosystem_I_P700_apoprotein_A2 and (lcl_VAHF01000005.1_prot_TXG60899.1_187 or psaA_photosystem_I_P700_apoprotein_A1) and psaI_photosystem_I_subunit_VIII and psaJ_photosystem_I_subunit_IX and psaC_photosystem_I_subunit_VII and At1g03130 and At1g08380 and (lcl_VAHF01000013.1_prot_TXG48057.1_1318 or lcl_VAHF01000013.1_prot_TXG48059.1_1320) and lcl_VAHF01000013.1_prot_TXG48258.1_1519 and At1g55670 and At2g46820 and lcl_VAHF01000002.1_prot_TXG69018.1_875 and At4g12800 and At4g28750 and At5g64040) or (psaB_photosystem_I_P700_apoprotein_A2 and (lcl_VAHF01000005.1_prot_TXG60899.1_187 or psaA_photosystem_I_P700_apoprotein_A1) and psaI_photosystem_I_subunit_VIII and psaJ_photosystem_I_subunit_IX and psaC_photosystem_I_subunit_VII and At1g08380 and (lcl_VAHF01000013.1_prot_TXG48057.1_1318 or lcl_VAHF01000013.1_prot_TXG48059.1_1320) and lcl_VAHF01000013.1_prot_TXG48258.1_1519 and At1g55670 and At2g20260 and At2g46820 and lcl_VAHF01000002.1_prot_TXG69018.1_875 and At4g02770 and At4g12800 and At5g64040) or (psaB_photosystem_I_P700_apoprotein_A2 and (lcl_VAHF01000005.1_prot_TXG60899.1_187 or psaA_photosystem_I_P700_apoprotein_A1) and psaI_photosystem_I_subunit_VIII and psaJ_photosystem_I_subunit_IX and psaC_photosystem_I_subunit_VII and At1g08380 and (lcl_VAHF01000013.1_prot_TXG48057.1_1318 or lcl_VAHF01000013.1_prot_TXG48059.1_1320) and lcl_VAHF01000013.1_prot_TXG48258.1_1519 and lcl_VAHF01000002.1_prot_TXG69018.1_875 and At1g55670 and At2g46820 and At4g02770 and At4g12800 and At4g28750 and At5g64040) or (psaB_photosystem_I_P700_apoprotein_A2 and (lcl_VAHF01000005.1_prot_TXG60899.1_187 or psaA_photosystem_I_P700_apoprotein_A1) and psaI_photosystem_I_subunit_VIII and psaJ_photosystem_I_subunit_IX and psaC_photosystem_I_subunit_VII and At1g08380 and (lcl_VAHF01000013.1_prot_TXG48057.1_1318 or lcl_VAHF01000013.1_prot_TXG48059.1_1320) and lcl_VAHF01000013.1_prot_TXG48258.1_1519 and At1g55670 and At2g46820 and lcl_VAHF01000002.1_prot_TXG69018.1_875 and At4g02770 and At4g12800 and At4g28750 and At5g64040). KEGG R09542.
- NADP+ + H+, proton + 2 Reduced ferredoxin <=> NADPH + 2 Oxidized ferredoxin in the chloroplast. Ferredoxin:NADP+ oxidoreductase (EC 1.18.1.2), encoded by At1g20020 and lcl_VAHF01000006.1_prot_TXG59795.1_581.
- 6 H+, proton [chloroplast] + 2 Reduced ferredoxin [chloroplast] + Plastoquinone-9 [chloroplast] => 2 Oxidized ferredoxin [chloroplast] + Plastoquinol-9 [chloroplast] + 4 H+, proton [thylakoidLumen]. ferredoxin---quinone oxidoreductase (H+-translocating); NDH-1L complex; 7.1.1.10 (EC 7.1.1.-), encoded by lcl_VAHF01000002.1_prot_TXG68923.1_780 or lcl_VAHF01000003.1_prot_TXG66514.1_1433 or lcl_VAHF01000003.1_prot_TXG66515.1_1434 or lcl_VAHF01000005.1_prot_TXG60898.1_186 or lcl_VAHF01000008.1_prot_TXG56991.1_1261 or lcl_VAHF01000012.1_prot_TXG48644.1_178 or lcl_VAHF01000013.1_prot_TXG46828.1_89 or ndhA_NADH or ndhB_NADH or ndhC_NADH or ndhD_NADH or ndhE_NADH or ndhG_NADH or ndhH_NADH or ndhI_NADH or ndhJ_NADH or ndhK_NADH.